Pathway: Sulfur metabolism - Cutibacterium acnes subsp. defendens ATCC 11828
KEGG pathway pad00920
Organism: Cutibacterium acnes subsp. defendens ATCC 11828 (Prokaryotes > Bacteria > Actinomycetota > Cutibacterium)
Derived from the reference map by orthology, which does not show that the pathway is active here.
Only part of this genome's gene assignments is listed here.
Class: Metabolism > Energy metabolism

Cysteine biosynthesis, serine => cysteine (module M00021, complete in this genome)
(1) L-Serine => O-Acetyl-L-serine. L-Serine + Acetyl-CoA <=> O-Acetyl-L-serine + CoA (R00586, EC 2.3.1.30). Catalysed by serine O-acetyltransferase: TIIST44_01645.
(2) O-Acetyl-L-serine + Hydrogen sulfide => L-Cysteine. O-Acetyl-L-serine + Hydrogen sulfide <=> L-Cysteine + Acetate (R00897, EC 2.5.1.47). Catalysed by cysteine synthase: TIIST44_09825.

Further reactions
- O-Succinyl-L-homoserine + Hydrogen sulfide => Succinate + L-Homocysteine. O-Succinyl-L-homoserine + Hydrogen sulfide <=> L-Homocysteine + Succinate (R01288, EC 2.5.1.48). Catalysed by cystathionine gamma-synthase: TIIST44_06660.
- Dimethyl sulfoxide => Dimethyl sulfide. Dimethyl sulfide + Menaquinone + H2O <=> Dimethyl sulfoxide + Menaquinol (R09501, EC 1.8.5.3). Catalysed by anaerobic dimethyl sulfoxide reductase subunit A: TIIST44_07360.

Modules complete in this genome
- Cysteine biosynthesis, serine => cysteine (M00021)
